Biosynthesis of vancomycin group antibiotics in Roseburia sp. CAG:100 / Lachnospiraceae bacterium CIM:MAG 54 (metagenomic species pangenome msp_0074)
Subsystem of Gut microbiome atlas model msp_0074, a genome-scale metabolic model of Roseburia sp. CAG:100 / Lachnospiraceae bacterium CIM:MAG 54 (metagenomic species pangenome msp_0074). It holds 3 reactions.
The model file names no subsystems; reactions are grouped by the subsystem or pathway that their identifiers have in BiGG, VMH, KEGG or MetaCyc, so a group may be only a fragment of its pathway.

- H+ + Pyridoxamine phosphate + dTDP 1-ester with (6R)-5,6-dihydro-4-hydroxy-6-methyl-5-oxo-2H-pyran ⇌ Pyridoxal phosphate + dTDP-3-amino-2,3,6-trideoxy-D-threo-hexopyranos-4-ulose in the cytosol. rxn04480, no gene assigned.
- S-Adenosyl-L-methionine + dTDP-3-amino-2,3,6-trideoxy-D-threo-hexopyranos-4-ulose → S-Adenosyl-homocysteine + H+ + dTDP-3-amino-2,3,6-trideoxy-C-methyl-D-erythro-hexopyranos-4-ulose in the cytosol. rxn04476, no gene assigned.
- FMN + (S)-4-Hydroxymandelate → FMNH2 + 4-Hydroxybenzoylformate in the cytosol. rxn04482, no gene assigned.